Bisphenol degradation in Bacillus cereus (strain ATCC 10987)
Subsystem of Path2Models BMID000000141421, a genome-scale metabolic model of Bacillus cereus (strain ATCC 10987). It holds 7 reactions and 6 genes.
The model assigns no subsystems; reactions are grouped by the KEGG pathway of their KEGG reaction, so a group may be only a fragment of its pathway. Arrows are two-way because the pipeline did not curate directions.

1. R09102 (MNXR18597_i), EC 1.14.-.-
   Bis(4-hydroxyphenyl)methane ⇌ Bis(4-hydroxyphenyl)methanol  (intracellular)
   Genes: BCE_2654 or BCE_2659 or BCE_2696 or BCE_3251
   KEGG R09102

2. R09104 (MNXR18599_i), EC 1.14.-.-
   4,4'-Dihydroxybenzophenone ⇌ 4-Hydroxyphenyl-4-hydroxybenzoate  (intracellular)
   Genes: BCE_2654 or BCE_2659 or BCE_2696 or BCE_3251
   KEGG R09104

3. R06884 (MNXR16965_i), EC 1.14.13.-
   H2O + 2,2-bis(4-hydroxyphenyl)-1-propanol + NAD(+) ⇌ H(+) + NADH(2-) + bisphenol A + dioxygen  (intracellular)
   Genes: BCE_3518
   KEGG R06884

4. R06883 (MNXR16964_i), EC 1.14.-.-
   H2O + 1,2-bis(4-hydroxyphenyl)propan-2-ol + NAD(+) ⇌ H(+) + NADH(2-) + bisphenol A + dioxygen  (intracellular)
   Genes: BCE_2654 or BCE_2659 or BCE_2696 or BCE_3251
   KEGG R06883

5. R06888 (MNXR16969_i), EC 1.14.-.-
   H2O + 2,3-Bis(4-hydroxyphenyl)-1,2-propanediol + NAD(+) ⇌ H(+) + NADH(2-) + 2,2-bis(4-hydroxyphenyl)-1-propanol + dioxygen  (intracellular)
   Genes: BCE_2654 or BCE_2659 or BCE_2696 or BCE_3251
   KEGG R06888

6. R06891 (MNXR16972_i), EC 1.1.1.-
   H(+) + NADH(2-) + 4'-hydroxyacetophenone ⇌ 4-(1-hydroxyethyl)phenol + NAD(+)  (intracellular)
   Genes: BCE_3747
   KEGG R06891

7. R06890 (MNXR16971_i), EC 1.14.13.-
   H2O + NADP(+) + 4-(1-hydroxyethyl)phenol ⇌ H(+) + dioxygen + NADPH + 4-ethylphenol  (intracellular)
   Genes: BCE_3518
   KEGG R06890